Aminoacyl-tRNA biosynthesis - Staphylococcus pseudintermedius ED99
KEGG pathway sdt00970
Organism: Staphylococcus pseudintermedius ED99 (Prokaryotes > Bacteria > Bacilli > Staphylococcus)
Projected from a reference pathway through KEGG orthologs, so not all of it need apply to this organism.
Class: Genetic Information Processing > Translation

[Reactions]
- L-Tyrosine => L-Tyrosyl-tRNA(Tyr). ATP + L-Tyrosine + tRNA(Tyr) <=> AMP + Diphosphate + L-Tyrosyl-tRNA(Tyr) (R02918, EC 6.1.1.1). Catalysed by tyrosyl-tRNA synthetase: tyrS (SPSE_1063).
- L-Alanine => L-Alanyl-tRNA. ATP + L-Alanine + tRNA(Ala) <=> AMP + Diphosphate + L-Alanyl-tRNA (R03038, EC 6.1.1.7). Catalysed by alanyl-tRNA synthetase: alaS (SPSE_1174).
- L-Arginine => L-Arginyl-tRNA(Arg). ATP + L-Arginine + tRNA(Arg) <=> AMP + Diphosphate + L-Arginyl-tRNA(Arg) (R03646, EC 6.1.1.19). Catalysed by arginyl-tRNA synthetase: argS (SPSE_2153), argS2 (SPSE_0406).
- L-Asparagine => L-Asparaginyl-tRNA(Asn). ATP + L-Asparagine + tRNA(Asn) <=> AMP + Diphosphate + L-Asparaginyl-tRNA(Asn) (R03648, EC 6.1.1.22). Catalysed by asparaginyl-tRNA synthetase: asnS (SPSE_1339).
- L-Asparaginyl-tRNA(Asn) => L-Aspartyl-tRNA(Asn). L-Asparaginyl-tRNA(Asn) + L-Glutamate + Orthophosphate + ADP <=> L-Aspartyl-tRNA(Asn) + L-Glutamine + ATP + H2O (R04212, EC 6.3.5.6). Catalysed by aspartyl-tRNA(Asn)/glutamyl-tRNA(Gln) amidotransferase subunit A: gatA (SPSE_0842); aspartyl-tRNA(Asn)/glutamyl-tRNA(Gln) amidotransferase subunit B: gatB (SPSE_0843); aspartyl-tRNA(Asn)/glutamyl-tRNA(Gln) amidotransferase subunit C: gatC (SPSE_0841).
- L-Cysteine => L-Cysteinyl-tRNA(Cys). ATP + L-Cysteine + tRNA(Cys) <=> AMP + Diphosphate + L-Cysteinyl-tRNA(Cys) (R03650, EC 6.1.1.16). Catalysed by cysteinyl-tRNA synthetase: cysS (SPSE_2257).
- L-Glutamate => L-Glutamyl-tRNA(Gln). ATP + L-Glutamate + tRNA(Gln) <=> AMP + Diphosphate + L-Glutamyl-tRNA(Gln) (R03651, EC 6.1.1.24). Catalysed by nondiscriminating glutamyl-tRNA synthetase: gltX (SPSE_2259).
- Glutaminyl-tRNA => L-Glutamyl-tRNA(Gln). Glutaminyl-tRNA + L-Glutamate + Orthophosphate + ADP <=> L-Glutamyl-tRNA(Gln) + L-Glutamine + ATP + H2O (R03905, EC 6.3.5.7). Catalysed by aspartyl-tRNA(Asn)/glutamyl-tRNA(Gln) amidotransferase subunit A: gatA; aspartyl-tRNA(Asn)/glutamyl-tRNA(Gln) amidotransferase subunit B: gatB; aspartyl-tRNA(Asn)/glutamyl-tRNA(Gln) amidotransferase subunit C: gatC.
- Glycine => Glycyl-tRNA(Gly). ATP + Glycine + tRNA(Gly) <=> AMP + Diphosphate + Glycyl-tRNA(Gly) (R03654, EC 6.1.1.14). Catalysed by glycyl-tRNA synthetase: glyS (SPSE_1224).
- L-Histidine => L-Histidyl-tRNA(His). ATP + L-Histidine + tRNA(His) <=> AMP + Diphosphate + L-Histidyl-tRNA(His) (R03655, EC 6.1.1.21). Catalysed by histidyl-tRNA synthetase: hisS (SPSE_1161).
- L-Isoleucine => L-Isoleucyl-tRNA(Ile). ATP + L-Isoleucine + tRNA(Ile) <=> AMP + Diphosphate + L-Isoleucyl-tRNA(Ile) (R03656, EC 6.1.1.5). Catalysed by isoleucyl-tRNA synthetase: ileS (SPSE_1607).
- L-Leucine => L-Leucyl-tRNA. ATP + L-Leucine + tRNA(Leu) <=> AMP + Diphosphate + L-Leucyl-tRNA (R03657, EC 6.1.1.4). Catalysed by leucyl-tRNA synthetase: leuS (SPSE_1035).
- L-Lysine => L-Lysyl-tRNA. ATP + L-Lysine + tRNA(Lys) <=> AMP + Diphosphate + L-Lysyl-tRNA (R03658, EC 6.1.1.6). Catalysed by lysyl-tRNA synthetase, class II: lysS (SPSE_2293).
- L-Methionine => L-Methionyl-tRNA. ATP + L-Methionine + tRNA(Met) <=> AMP + Diphosphate + L-Methionyl-tRNA (R03659, EC 6.1.1.10). Catalysed by methionyl-tRNA synthetase: metG (SPSE_2321).
- L-Methionyl-tRNA + 10-Formyltetrahydrofolate <=> Tetrahydrofolate + N-Formylmethionyl-tRNA (R03940, EC 2.1.2.9). Catalysed by methionyl-tRNA formyltransferase: fmt (SPSE_1587).
- L-Phenylalanine => L-Phenylalanyl-tRNA(Phe). ATP + L-Phenylalanine + tRNA(Phe) <=> AMP + Diphosphate + L-Phenylalanyl-tRNA(Phe) (R03660, EC 6.1.1.20). Catalysed by phenylalanyl-tRNA synthetase alpha chain: pheS (SPSE_1660); phenylalanyl-tRNA synthetase beta chain: pheT (SPSE_1659).
- L-Proline => L-Prolyl-tRNA(Pro). ATP + L-Proline + tRNA(Pro) <=> AMP + Diphosphate + L-Prolyl-tRNA(Pro) (R03661, EC 6.1.1.15). Catalysed by prolyl-tRNA synthetase: proS (SPSE_1518).
- L-Serine => L-Seryl-tRNA(Ser). ATP + L-Serine + tRNA(Ser) <=> AMP + Diphosphate + L-Seryl-tRNA(Ser) (R03662, EC 6.1.1.11). Catalysed by seryl-tRNA synthetase: serS (SPSE_0010).
- L-Threonine => L-Threonyl-tRNA(Thr). ATP + L-Threonine + tRNA(Thr) <=> AMP + Diphosphate + L-Threonyl-tRNA(Thr) (R03663, EC 6.1.1.3). Catalysed by threonyl-tRNA synthetase: thrS (SPSE_1117).
- L-Tryptophan => L-Tryptophanyl-tRNA(Trp). ATP + L-Tryptophan + tRNA(Trp) <=> AMP + Diphosphate + L-Tryptophanyl-tRNA(Trp) (R03664, EC 6.1.1.2). Catalysed by tryptophanyl-tRNA synthetase: trpS (SPSE_1849).
- L-Valine => L-Valyl-tRNA(Val). ATP + L-Valine + tRNA(Val) <=> AMP + Diphosphate + L-Valyl-tRNA(Val) (R03665, EC 6.1.1.9). Catalysed by valyl-tRNA synthetase: valS (SPSE_1139).
- L-Aspartate => L-Aspartyl-tRNA(Asp). tRNA(Asp) + L-Aspartate + ATP <=> L-Aspartyl-tRNA(Asp) + Diphosphate + AMP (R05577, EC 6.1.1.12). Catalysed by aspartyl-tRNA synthetase: aspS (SPSE_1162).
- L-Glutamate => L-Glutamyl-tRNA(Glu). tRNA(Glu) + L-Glutamate + ATP <=> L-Glutamyl-tRNA(Glu) + Diphosphate + AMP (R05578, EC 6.1.1.24). Catalysed by nondiscriminating glutamyl-tRNA synthetase: gltX.
- L-Serine => L-Seryl-tRNA(Sec). ATP + L-Serine + tRNA(Sec) <=> AMP + Diphosphate + L-Seryl-tRNA(Sec) (R08218, EC 6.1.1.11). Catalysed by seryl-tRNA synthetase: serS.

[Other genes on the map]
- SPSE_0899: tRNA-Ala [K14218]
- SPSE_2284: tRNA-Ala [K14218]
- SPSE_0908: tRNA-Ala [K14218]
- SPSE_1639: tRNA-Arg [K14219]
- SPSE_0906: tRNA-Arg [K14219]
- SPSE_2286: tRNA-Arg [K14219]
- SPSE_1968: tRNA-Arg [K14219]
- SPSE_0652: tRNA-Asn [K14220]
- SPSE_0982: tRNA-Asn [K14220]
- SPSE_2507: tRNA-Asn [K14220]
- SPSE_0022: tRNA-Asp [K14221]
- SPSE_0913: tRNA-Asp [K14221]
- SPSE_0978: tRNA-Asp [K14221]
- SPSE_0921: tRNA-Cys [K14222]
- SPSE_0656: tRNA-Gln [K14223]
- SPSE_0920: tRNA-Gln [K14223]
- SPSE_0653: tRNA-Glu [K14224]
- SPSE_0983: tRNA-Glu [K14224]
- SPSE_0976: tRNA-Glu [K14224]
- SPSE_0021: tRNA-Glu [K14224]
- SPSE_0981: tRNA-Gly [K14225]
- SPSE_0763: tRNA-Gly [K14225]
- SPSE_0904: tRNA-Gly [K14225]
- SPSE_2288: tRNA-Gly [K14225]
- SPSE_0922: tRNA-Gly [K14225]
- SPSE_0923: tRNA-Gly [K14225]
- SPSE_0919: tRNA-His [K14226]
- SPSE_0980: tRNA-His [K14226]
- SPSE_0898: tRNA-Ile [K14227]
- SPSE_0762: tRNA-Leu [K14228]
- SPSE_2506: tRNA-Leu [K14228]
- SPSE_0905: tRNA-Leu [K14228]
- SPSE_2287: tRNA-Leu [K14228]
- SPSE_0939: tRNA-Leu [K14228]
- SPSE_0657: tRNA-Lys [K14229]
- SPSE_2289: tRNA-Lys [K14229]
- SPSE_2505: tRNA-Lys [K14229]
- SPSE_0910: tRNA-Met [K14230]
- SPSE_0912: tRNA-Met [K14230]
- SPSE_0977: tRNA-Met [K14230]
- SPSE_0909: tRNA-Met [K14230]
- SPSE_0914: tRNA-Phe [K14231]
- SPSE_0979: tRNA-Phe [K14231]
- SPSE_0907: tRNA-Pro [K14232]
- SPSE_2285: tRNA-Pro [K14232]
- SPSE_1788: tRNA-Ser [K14233]
- SPSE_0911: tRNA-Ser [K14233]
- SPSE_2343: tRNA-Ser [K14233]
- SPSE_0984: tRNA-Ser [K14233]
- SPSE_0903: tRNA-Thr [K14234]
- SPSE_0915: tRNA-Thr [K14234]
- SPSE_2290: tRNA-Thr [K14234]
- SPSE_0917: tRNA-Trp [K14235]
- SPSE_0655: tRNA-Tyr [K14236]
- SPSE_0916: tRNA-Tyr [K14236]
- SPSE_0654: tRNA-Val [K14237]
- SPSE_0902: tRNA-Val [K14237]
- SPSE_2291: tRNA-Val [K14237]
